A KEGG organism pathway
Organism: Methanobacterium formicicum DSM1535 (Prokaryotes > Archaea > Methanobacteriota > Methanobacterium)
Derived from the reference map by orthology, which does not show that the pathway is active here.
Only part of this genome's gene assignments is listed here.

Reactions:
  D-Mannose 6-phosphate <=> D-Mannose 1-phosphate (R01818, EC 5.4.2.8). Catalysed by phosphomannomutase / phosphoglucomutase: glmM3 (DSM1535_1549).
  GDP-mannose => GDP-4-dehydro-6-deoxy-D-mannose. GDP-mannose <=> GDP-4-dehydro-6-deoxy-D-mannose + H2O (R00888, EC 4.2.1.47). Catalysed by GDPmannose 4,6-dehydratase: DSM1535_1648, DSM1535_2001.
  D-Fructose 1,6-bisphosphate => D-Fructose 6-phosphate. D-Fructose 1,6-bisphosphate + H2O <=> D-Fructose 6-phosphate + Orthophosphate (R00762, EC 3.1.3.11). Catalysed by fructose 1,6-bisphosphate aldolase/phosphatase: DSM1535_0611.
  D-Fructose 1,6-bisphosphate <=> D-Glyceraldehyde 3-phosphate. D-Fructose 1,6-bisphosphate <=> Glycerone phosphate + D-Glyceraldehyde 3-phosphate (R01068, EC 4.1.2.13). Catalysed by fructose 1,6-bisphosphate aldolase/phosphatase: DSM1535_0611; fructose-bisphosphate aldolase / 2-amino-3,7-dideoxy-D-threo-hept-6-ulosonate synthase: DSM1535_1956.
  D-Glyceraldehyde 3-phosphate <=> Glycerone phosphate (R01015, EC 5.3.1.1). Catalysed by triosephosphate isomerase (TIM): tpiA (DSM1535_1605).
  D-Fructose 1-phosphate <=> Glycerone phosphate + D-Glyceraldehyde (R02568, EC 4.1.2.13). Catalysed by fructose 1,6-bisphosphate aldolase/phosphatase: DSM1535_0611; fructose-bisphosphate aldolase / 2-amino-3,7-dideoxy-D-threo-hept-6-ulosonate synthase: DSM1535_1956.
  L-Fuculose 1-phosphate => (S)-Lactaldehyde + Glycerone phosphate. L-Fuculose 1-phosphate <=> Glycerone phosphate + (S)-Lactaldehyde (R02262, EC 4.1.2.17). Catalysed by L-fuculose-phosphate aldolase: DSM1535_1315.

The pathway described above: Fructose and mannose metabolism - Methanobacterium formicicum DSM1535
KEGG pathway mfi00051
Class: Metabolism > Carbohydrate metabolism
